Teichoic Acid Biosynthesis in an organism or community that the file does not name
Subsystem of target_model_Cluster24_nrps (kaist-sbml/gem), a genome-scale metabolic model of an organism or community that the file does not name. It holds 5 reactions.

- CTP + H+ + Glycerol 3-phosphate → CDPglycerol + Diphosphate in the cytoplasm. glycerol-3-phosphate cytidylyltransferase (EC 2.7.7.39), no gene assigned.
- 25 CDPglycerol + UDP-N-acetyl-D-mannosamine + N-Acetyl-D-glucosamine → UDP + 25 CMP + 26 H+ + glycerol teichoic acid (n=25), unlinked, unsubstituted in the cytoplasm. glycerol teichoic acid synthesis (no sub, n=25), no gene assigned.
- 25 CDPglycerol + UDP-N-acetyl-D-mannosamine + 25 ATP + N-Acetyl-D-glucosamine + 25 D-Alanine → 25 Diphosphate + 26 H+ + 25 CMP + UDP + glycerol teichoic acid (n=25), unlinked, D-ala substituted + 25 AMP in the cytoplasm. glycerol techoic acid synthesis (D-ala, n=25), no gene assigned.
- 25 CDPglycerol + UDP-N-acetyl-D-mannosamine + 25 UDPglucose + N-Acetyl-D-glucosamine → glycerol teichoic acid (n=25), unlinked, glucose substituted + 25 CMP + 26 UDP + 51 H+ in the cytoplasm. glycerol teichoic acid synthesis (n=25, glucose sub), no gene assigned.
- UDP-N-acetyl-D-glucosamine + 2 H2O → UMP + 2 H+ + N-Acetyl-D-glucosamine + Phosphate in the cytoplasm. Tag O reaction for initiation of teichoic acid, no gene assigned.